Streptomycin biosynthesis - Pseudomonas sp. RU47
KEGG pathway psru00521
Organism: Pseudomonas sp. RU47 (Prokaryotes > Bacteria > other Gammaproteobacteria > Pseudomonas)
The steps and any description are KEGG's general ones. This genome's genes are matched to them by orthology.
Only part of this genome's gene assignments is listed here.
Class: Metabolism > Biosynthesis of other secondary metabolites

Streptomycin is an aminocyclitol-aminoglycoside antibiotic produced by Streptomyces griseus. Streptomycin consists of aminocyclitol (streptidine), 6-deoxyhexose (streptose), and N-methyl-L-glucosamine moieties, which are formed by independent biosynthetic pathways. All of the moieties are derived from D-glucose. The streptidine moiety is synthesized via myo-inositol, which is then oxidized at C-1 and transaminated to give scyllo-inosamine. After phosphorylation, the compound is transamidinated by arginine. The same procedure is repeated at the C-3 position. The streptose moiety is made from D-glucose via a dTDP-glucose pathway. The exact biosynthetic route for the N-methyl-L-glucosamine moiety is unknown, though the biosynthetic gene cluster have been proposed.

## Reactions
  dTDP-glucose => dTDP-4-oxo-6-deoxy-D-glucose. dTDP-glucose <=> dTDP-4-oxo-6-deoxy-D-glucose + H2O (R06513, EC 4.2.1.46). Catalysed by dTDP-glucose 4,6-dehydratase: rfbB (CCX46_21225).
  D-Glucose 1-phosphate <=> D-Glucose 6-phosphate (R08639, EC 5.4.2.2). Catalysed by phosphoglucomutase: CCX46_13960.

## Modules complete in this genome
  dTDP-L-Rha biosynthesis, Glc-1P => dTDP-L-Rha (M00793)
